One subsystem of SRR9274651.asm1 (Gibbons-Lab/2021_microbiome_course_data), a genome-scale metabolic model of an organism or community that the file does not name: 3 reactions and 2 genes.
The model file names no subsystems; reactions are grouped by the subsystem or pathway that their identifiers have in BiGG, VMH, KEGG or MetaCyc, so a group may be only a fragment of its pathway.

1. Galactose-6-phosphate isomerase
   D-Galactose 6-phosphate ⇌ D-Tagatose 6-phosphate  (cytosol)

2. Galactose 1 phosphate uridylyltransferase, EC 2.7.7.10, 2.7.7.64
   Alpha-D-Galactose 1-phosphate + H+ + UTP ⇌ Diphosphate + UDPgalactose  (cytosol)
   Genes: k141_8_13

3. Raffinose galactohydrolase, EC 3.2.1.22
   H2O + Raffinose → D-Galactose + Sucrose  (cytosol)
   Genes: k141_23_8

Subsystem: Galactose metabolism